Pathway: One carbon pool by folate - Methanosarcina mazei S-6
KEGG pathway mmj00670
Organism: Methanosarcina mazei S-6 (Prokaryotes > Archaea > Methanobacteriota > Methanosarcina)
Projected from a reference pathway through KEGG orthologs, so not all of it need apply to this organism.
Class: Metabolism > Metabolism of cofactors and vitamins

C1-unit interconversion, prokaryotes (module M00140, partly present):
1. Tetrahydrofolate <=> 5,10-Methylenetetrahydrofolate. 5,10-Methylenetetrahydrofolate + Glycine + H2O <=> Tetrahydrofolate + L-Serine (R00945, EC 2.1.2.1). Catalysed by glycine hydroxymethyltransferase: MSMAS_0861.
2. 5,10-Methylenetetrahydrofolate <=> 5,10-Methenyltetrahydrofolate. 5,10-Methylenetetrahydrofolate + NADP+ <=> 5,10-Methenyltetrahydrofolate + NADPH (R01220, EC 1.5.1.5). Catalysed by methylenetetrahydrofolate dehydrogenase (NADP+) / methenyltetrahydrofolate cyclohydrolase: MSMAS_0862.
3. 5,10-Methenyltetrahydrofolate <=> 10-Formyltetrahydrofolate. 5,10-Methenyltetrahydrofolate + H2O <=> 10-Formyltetrahydrofolate + H+ (R01655, EC 3.5.4.9). Catalysed by methylenetetrahydrofolate dehydrogenase (NADP+) / methenyltetrahydrofolate cyclohydrolase: MSMAS_0862.
4. 10-Formyltetrahydrofolate <=> Tetrahydrofolate. Reaction R00943. No gene is listed for this step.

Further reactions:
  L-Methionine => S-Adenosyl-L-methionine. Orthophosphate + Diphosphate + S-Adenosyl-L-methionine <=> ATP + L-Methionine + H2O (R00177, EC 2.5.1.6). Catalysed by S-adenosylmethionine synthetase: MSMAS_2609, MSMAS_3166.
  5,10-Methylenetetrahydrofolate <=> Dihydrofolate. dUMP + 5,10-Methylenetetrahydrofolate <=> Dihydrofolate + dTMP (R02101, EC 2.1.1.45). Catalysed by thymidylate synthase: MSMAS_0076.
  5,10-Methylenetetrahydrofolate => 5-Methyltetrahydrofolate. 5-Methyltetrahydrofolate + NAD+ <=> 5,10-Methylenetetrahydrofolate + NADH + H+ (R07168, EC 1.5.1.54). Catalysed by methylenetetrahydrofolate reductase (NADH): MSMAS_0865.
  5,10-Methenyltetrahydrofolate => Tetrahydrofolate. 5'-Phosphoribosylglycinamide + 5,10-Methenyltetrahydrofolate + H2O <=> 5'-Phosphoribosyl-N-formylglycinamide + Tetrahydrofolate (R04326, EC 2.1.2.2). Catalysed by phosphoribosylglycinamide formyltransferase 1: MSMAS_0860.
  10-Formyltetrahydrofolate <=> Tetrahydrofolate. 10-Formyltetrahydrofolate + 5'-Phosphoribosylglycinamide <=> Tetrahydrofolate + 5'-Phosphoribosyl-N-formylglycinamide (R04325, EC 2.1.2.2). Catalysed by phosphoribosylglycinamide formyltransferase 1: MSMAS_0860.
  10-Formyltetrahydrofolate <=> Tetrahydrofolate. 10-Formyltetrahydrofolate + 1-(5'-Phosphoribosyl)-5-amino-4-imidazolecarboxamide <=> Tetrahydrofolate + 1-(5'-Phosphoribosyl)-5-formamido-4-imidazolecarboxamide (R04560, EC 2.1.2.3). Catalysed by phosphoribosylaminoimidazolecarboxamide formyltransferase / IMP cyclohydrolase: MSMAS_0407.
